Purine synthesis in Campylobacter jejuni subsp jejuni 04197
Subsystem of AGORA2 Campylobacter jejuni subsp jejuni 04197, a genome-scale metabolic model of Campylobacter jejuni subsp jejuni 04197, version 2.01. It holds 11 reactions and 15 genes.

reaction | equation | compartment | EC | gene rule | PMID
ADSL1r: adenylsuccinate lyase | N6-(1,2-Dicarboxyethyl)-AMP <=> AMP + Fumarate | cytosol | 4.3.2.2 | (WP_002865088.1 or WP_002852998.1 or WP_002857989.1 or CJMHH4_RS03515 or CJMHH4_RS06300) or (CJMHH4_RS06300 or WP_002857989.1 or CJMHH4_RS03515 or WP_002865088.1 or WP_002852998.1) | -
ADSL2r: adenylosuccinate lyase | (S)-2-[5-Amino-1-(5-phospho-D-ribosyl)imidazole-4-carboxamido]succinate <=> 5-Amino-1-(5-Phospho-D-ribosyl)imidazole-4-carboxamide + Fumarate | cytosol | 4.3.2.2 | (WP_002865088.1 or WP_002852998.1 or WP_002857989.1 or CJMHH4_RS03515 or CJMHH4_RS06300) or (CJMHH4_RS03515 or WP_002857989.1 or WP_002865088.1 or WP_002852998.1 or CJMHH4_RS06300) | -
AICART: Phosphoribosylaminoimidazolecarboxamide Formyltransferase | 10-Formyltetrahydrofolate + 5-Amino-1-(5-Phospho-D-ribosyl)imidazole-4-carboxamide <=> 5-Formamido-1-(5-phospho-D-ribosyl)imidazole-4-carboxamide + 5,6,7,8-Tetrahydrofolate | cytosol | 2.1.2.3 | 1111075.3.945_12.peg | -
IMPC: IMP Cyclohydrolase | H2O + IMP <=> 5-Formamido-1-(5-phospho-D-ribosyl)imidazole-4-carboxamide | cytosol | 2.1.2.3, 3.5.4.10 | 1111075.3.945_12.peg | -
GLUPRT: Glutamine Phosphoribosyldiphosphate Amidotransferase | L-glutamine + H2O + 5-Phospho-alpha-D-ribose 1-diphosphate => L-glutamate + Diphosphate + 5-Phospho-beta-D-ribosylamine | cytosol | 2.4.2.14 | 1111075.3.1108.peg | -
PRAGS: phosphoribosylglycinamide synthetase | ATP + Glycine + 5-Phospho-beta-D-ribosylamine => ADP + N1-(5-Phospho-D-ribosyl)glycinamide + H+ + phosphate | cytosol | 6.3.4.13 | 1111075.3.570.peg | -
GARFTi: phosphoribosylglycinamide formyltransferase, irreversible | 10-Formyltetrahydrofolate + N1-(5-Phospho-D-ribosyl)glycinamide => N2-Formyl-N1-(5-phospho-D-ribosyl)glycinamide + H+ + 5,6,7,8-Tetrahydrofolate | cytosol | 2.1.2.2 | 1111075.3.1118_3.peg | -
PRFGS: Phosphoribosylformylglycinamidine Synthase | ATP + N2-Formyl-N1-(5-phospho-D-ribosyl)glycinamide + L-glutamine + H2O => ADP + 2-(Formamido)-N1-(5-phospho-D-ribosyl)acetamidine + L-glutamate + H+ + phosphate | cytosol | 6.3.5.3 | 1111075.3.240_6.peg or 1111075.3.241_7.peg or 1111075.3.947_5.peg | -
PRAIS: phosphoribosylaminoimidazole synthase | ATP + 2-(Formamido)-N1-(5-phospho-D-ribosyl)acetamidine => ADP + 5-amino-1-(5-phospho-D-ribosyl)imidazole + 2 H+ + phosphate | cytosol | 6.3.3.1 | 1111075.3.1159_8.peg | -
AIRC4: Phosphoribosylaminoimidazole carboxylase | 5-amino-1-(5-phospho-D-ribosyl)imidazole + ATP + Bicarbonate => 5-amino-1-(5-phospho-D-ribosyl)imidazole-4-carboxylate + ADP + H+ + phosphate | cytosol | 4.1.1.21 | 1111075.3.920_22.peg | -
PRASCSi: phosphoribosylaminoimidazolesuccinocarboxamide synthase | 5-amino-1-(5-phospho-D-ribosyl)imidazole-4-carboxylate + L-aspartate + ATP => (S)-2-[5-Amino-1-(5-phospho-D-ribosyl)imidazole-4-carboxamido]succinate + ADP + H+ + phosphate | cytosol | 6.3.2.6 | 1111075.3.242_10.peg | -

Genes: WP_002865088.1, WP_002852998.1, WP_002857989.1, CJMHH4_RS03515, CJMHH4_RS06300, 1111075.3.945_12.peg, 1111075.3.920_22.peg, 1111075.3.1118_3.peg, 1111075.3.1108.peg, 1111075.3.570.peg, 1111075.3.1159_8.peg, 1111075.3.242_10.peg, 1111075.3.240_6.peg, 1111075.3.241_7.peg, 1111075.3.947_5.peg